Path2Models BMID000000141288: Arginine and proline metabolism
Organism: Eubacterium eligens (strain ATCC 27750 / VPI C15-48)
40 reactions and 53 genes.
The model assigns no subsystems; reactions are grouped by the KEGG pathway of their KEGG reaction, so a group may be only a fragment of its pathway. Arrows are two-way because the pipeline did not curate directions.

reaction | equation | compartment | EC | gene rule | PMID
MNXR782_i: 2-(Nomega-L-arginino)succinate arginine-lyase (fumarate-forming) | L-argininium(1+) + fumarate(2-) ⇌ (N(omega)-L-arginino)succinate(1-) | intracellular | 4.3.2.1 | argH or MetaCyc_GH1N_1217_MONOMER | -
MNXR783_i: L-Citrulline:L-aspartate ligase (AMP-forming) | H(+) + diphosphate(3-) + AMP + (N(omega)-L-arginino)succinate(1-) ⇌ L-citrulline zwitterion + ATP + L-aspartate(1-) | intracellular | 6.3.4.5 | EUBELI_RS02850 or MetaCyc_GH1N_592_MONOMER | -
MNXR3940_i: Carbamoyl-phosphate:L-ornithine carbamoyltransferase | H(+) + L-citrulline zwitterion + phosphate ⇌ L-ornithinium(1+) + carbamoyl phosphate(2-) | intracellular | 2.1.3.3 | argF or MetaCyc_GH1N_1676_MONOMER | -
MNXR33559_i: N2-Acetyl-L-ornithine:L-glutamate N-acetyltransferase | L-ornithinium(1+) + N-acetyl-L-glutamate(2-) ⇌ N(2)-acetyl-L-ornithine zwitterion + L-glutamate | intracellular | 2.3.1.35 | argJ or MetaCyc_GH1N_594_MONOMER | -
MNXR30610_i: N2-Acetyl-L-ornithine:2-oxoglutarate aminotransferase | 2-oxoglutarate + N(2)-acetyl-L-ornithine zwitterion ⇌ 2-acetamido-5-oxopentanoate + L-glutamate | intracellular | 2.6.1.11 | EUBELI_RS02870 or MetaCyc_GH1N_596_MONOMER | -
MNXR571_i: N-acetyl-L-glutamate-5-semialdehyde:NADP+ 5-oxidoreductase (phosphrylating) | H(+) + N-acetyl-L-gamma-glutamyl phosphate(3-) + NADPH ⇌ 2-acetamido-5-oxopentanoate + NADP(+) + phosphate | intracellular | 1.2.1.38 | argC or MetaCyc_GH1N_593_MONOMER | -
MNXR33333_i: L-Glutamate:NADP+ oxidoreductase (deaminating) | H2O + NADP(+) + L-glutamate ⇌ H(+) + NH4(+) + 2-oxoglutarate + NADPH | intracellular | 1.4.1.13, 1.4.1.2, 1.4.1.3, 1.4.1.4 | gdhA or EUBELI_RS03025 or gltA or EUBELI_RS06830 or EUBELI_RS09180 or MetaCyc_GH1N_200_MONOMER or MetaCyc_GH1N_1295_MONOMER or MetaCyc_GH1N_1411_MONOMER or MetaCyc_GH1N_1616_MONOMER | -
MNXR59766_i: L-erythro-4-hydroxyglutamate:2-oxoglutarate aminotransferase | 2-oxoglutarate + 4-hydroxy-L-glutamate(1-) ⇌ L-glutamate + D-4-hydroxy-2-oxoglutarate | intracellular | 2.6.1.1, 2.6.1.23 | EUBELI_RS03025 | -
MNXR56317_i: D-4-Hydroxy-2-oxoglutarate glyoxylate-lyase | pyruvate + glyoxylate ⇌ D-4-hydroxy-2-oxoglutarate | intracellular | 4.1.1.3, 4.1.2.14, 4.1.3.16 | EUBELI_RS04450 or EUBELI_RS04455 or EUBELI_RS06080 | -
MNXR59767_i: D-Aspartate:2-oxoglutarate aminotransferase | 4-hydroxy-L-glutamate(1-) + oxaloacetate ⇌ D-4-hydroxy-2-oxoglutarate + D-aspartate(1-) | intracellular | 2.6.1.21 | EUBELI_RS03025 | -
MNXR32767_i: L-Glutamate:ammonia ligase (ADP-forming) | H(+) + L-glutamine zwitterion + ADP + phosphate ⇌ NH4(+) + ATP + L-glutamate | intracellular | 6.3.1.2 | glnA or EUBELI_RS08820 or MetaCyc_GH1N_431_MONOMER or MetaCyc_GH1N_1834_MONOMER | -
MNXR30582_i: acetyl-CoA:L-glutamate N-acetyltransferase | H(+) + CoA + N-acetyl-L-glutamate(2-) ⇌ acetyl-CoA(4-) + L-glutamate | intracellular | 2.1.4.1, 2.3.1.1 | argJ or MetaCyc_GH1N_594_MONOMER | -
MNXR4515_i: acetyl-CoA:putrescine N-acetyltransferase | H(+) + N-acetylputrescinium + CoA ⇌ putrescine + acetyl-CoA(4-) | intracellular | 2.3.1.57 | MetaCyc_GH1N_702_MONOMER | -
MNXR4892_i: S-adenosylmethioninamine:putrescine 3-aminopropyltransferase | H(+) + spermidine(3+) + 5'-S-methyl-5'-thioadenosine ⇌ putrescine + S-adenosylmethioninaminium | intracellular | 2.5.1.16 | speE or MetaCyc_GH1N_1425_MONOMER | -
MNXR4895_i: S-adenosylmethioninamine:spermidine 3-aminopropyltransferase | H(+) + 5'-S-methyl-5'-thioadenosine + spermine(4+) ⇌ spermidine(3+) + S-adenosylmethioninaminium | intracellular | 2.5.1.16, 2.5.1.22 | speE | -
MNXR484_i: S-adenosyl-L-methionine carboxy-lyase [(5-deoxy-5-adenosyl)(3-aminopropyl)methylsulfonium-forming] | H(+) + S-adenosyl-L-methionine ⇌ CO(2) + S-adenosylmethioninaminium | intracellular | 4.1.1.50 | - | -
MNXR1064_i: ATP:carbamate phosphotransferase | 2 H(+) + carbamoyl phosphate(2-) + ADP ⇌ CO(2) + NH4(+) + ATP | intracellular | 2.7.2.2 | arcC or MetaCyc_GH1N_708_MONOMER | -
MNXR6619_i: N-Carbamoylputrescine amidohydrolase | 2 H(+) + N-carbamoylputrescinium(1+) + H2O ⇌ putrescine + CO(2) + NH4(+) | intracellular | 3.5.1.53 | aguB | -
MNXR61034_i: carboxyspermidine carboxy-lyase (spermidine-forming) | H(+) + carboxyspermidine ⇌ spermidine(3+) + CO(2) | intracellular | 4.1.1.-, 4.1.1.96 | nspC | -
MNXR61035_i: carboxynorspermidine carboxy-lyase (norspermidine-forming) | H(+) + carboxynorspermidine ⇌ CO(2) + bis(3-azaniumylpropyl)azanium | intracellular | 4.1.1.-, 4.1.1.96 | nspC | -
MNXR6370_i: Carbon-dioxide:ammonia ligase (ADP-forming,carbamate-phosphorylating) | 3 H(+) + carbamoyl phosphate(2-) + 2 ADP + phosphate ⇌ CO(2) + NH4(+) + H2O + 2 ATP | intracellular | 6.3.4.16 | arcC or MetaCyc_GH1N_2477_MONOMER or MetaCyc_GH1N_2478_MONOMER | -
MNXR6639_i: Agmatine iminohydrolase | H2O + agmatinium(2+) ⇌ N-carbamoylputrescinium(1+) + NH4(+) | intracellular | 3.5.3.12 | aguA or MetaCyc_GH1N_1422_MONOMER | -
MNXR32818_i: L-glutamate:NAD+ oxidoreductase (deaminating) | H2O + NAD(+) + L-glutamate ⇌ H(+) + NADH(2-) + NH4(+) + 2-oxoglutarate | intracellular | 1.4.1.2, 1.4.1.3, 1.4.1.4 | gdhA or EUBELI_RS03025 or gltA or EUBELI_RS06830 or EUBELI_RS09180 or MetaCyc_GH1N_1616_MONOMER | -
MNXR4062_i: L-Proline:NAD+ 5-oxidoreductase | H(+) + H(+) + NADH(2-) + (S)-1-pyrroline-5-carboxylate ⇌ L-proline + NAD(+) | intracellular | 1.5.1.2, 1.5.99.8 | proC | -
MNXR3011_i: trans-4-Hydroxy-L-proline:NAD+ 5-oxidoreductase | H(+) + H(+) + NADH(2-) + 1-pyrroline-3-hydroxy-5-carboxylate ⇌ NAD(+) + trans-4-hydroxy-L-proline zwitterion | intracellular | 1.5.1.12, 1.5.1.2 | proC | -
MNXR3012_i: trans-4-Hydroxy-L-proline:NADP+ 5-oxidoreductase | H(+) + H(+) + NADPH + 1-pyrroline-3-hydroxy-5-carboxylate ⇌ NADP(+) + trans-4-hydroxy-L-proline zwitterion | intracellular | 1.5.1.12, 1.5.1.2 | proC | -
MNXR59472_i: trans-4-Hydroxy-L-proline:(acceptor) oxidoreductase | H(+) + FADH2 + 1-pyrroline-3-hydroxy-5-carboxylate ⇌ trans-4-hydroxy-L-proline zwitterion + FAD | intracellular | 1.5.-.-, 1.5.1.12, 1.5.99.8 | proC | -
MNXR55820_i: L-Proline:NADP+ 5-oxidoreductase | 2 H(+) + (S)-1-pyrroline-5-carboxylate + NADPH ⇌ L-proline + NADP(+) | intracellular | 1.5.1.2 | proC or MetaCyc_GH1N_1117_MONOMER | -
MNXR2454_i: L-glutamate-5-semialdehyde:NADP+ 5-oxidoreductase (phosphorylating) | H(+) + L-gamma-glutamyl phosphate(2-) + NADPH ⇌ L-glutamic 5-semialdehyde zwitterion + NADP(+) + phosphate | intracellular | 1.2.1.41 | EUBELI_RS04760 or MetaCyc_GH1N_987_MONOMER | -
MNXR2453_i: R03314 | H(+) + H2O + (S)-1-pyrroline-5-carboxylate ⇌ L-glutamic 5-semialdehyde zwitterion | intracellular | - | - | -
MNXR14923_i: 4-Aminobutyraldehyde:NAD+ oxidoreductase | H2O + 4-ammoniobutanal + NADP(+) ⇌ 2 H(+) + 4-aminobutanoate + NADPH | intracellular | 1.2.1.3 | EUBELI_RS02065 | -
MNXR337_i: 4-aminobutanal:NAD+ 1-oxidoreductase | H2O + 4-ammoniobutanal + NAD(+) ⇌ 2 H(+) + NADH(2-) + 4-aminobutanoate | intracellular | 1.2.1.-, 1.2.1.19, 1.2.1.3 | EUBELI_RS02065 | -
MNXR3689_i: N4-Acetylaminobutanal:NAD+ oxidoreductase | 2 H(+) + NADH(2-) + 4-acetamidobutanoate ⇌ 4-acetamidobutanal + H2O + NAD(+) | intracellular | 1.2.1.3 | EUBELI_RS02065 or MetaCyc_GH1N_427_MONOMER | -
MNXR4831_i: N-succinyl-L-glutamate 5-semialdehyde:NAD+ oxidoreductase | 2 H(+) + NADH(2-) + N-(3-carboxylatopropanoyl)-L-glutamate(3-) ⇌ N-succinyl-L-glutamic 5-semialdehyde(2-) + H2O + NAD(+) | intracellular | 1.2.1.71 | MetaCyc_GH1N_427_MONOMER | -
MNXR56693_i: L-proline:(acceptor) oxidoreductase | H(+) + AH2 + (S)-1-pyrroline-5-carboxylate ⇌ L-proline + an oxidized electron acceptor | intracellular | 1.5.99.8 | proC | -
MNXR32746_i: L-Glutamine amidohydrolase | H2O + L-glutamine zwitterion ⇌ NH4(+) + L-glutamate | intracellular | 1.4.1.13, 1.4.7.1, 3.5.1.2, 3.5.1.38, 4.3.3.6, 6.3.5.4, 6.3.5.5 | glnA or EUBELI_RS08820 or MetaCyc_GH1N_2477_MONOMER or MetaCyc_GH1N_2478_MONOMER or MetaCyc_GH1N_2506_MONOMER or MetaCyc_GH1N_200_MONOMER or MetaCyc_GH1N_1276_MONOMER or MetaCyc_GH1N_1295_MONOMER or MetaCyc_GH1N_1411_MONOMER | -
MNXR32778_i: ATP:L-glutamate 5-phosphotransferase | ATP + L-glutamate ⇌ L-gamma-glutamyl phosphate(2-) + ADP | intracellular | 2.7.2.11 | proB or MetaCyc_GH1N_983_MONOMER | -
MNXR55041_i: 4-Guanidinobutanamide amidohydrolase | H2O + 4-guanidiniumylbutanamide(1+) ⇌ 4-guanidinobutanoic acid zwitterion + NH4(+) | intracellular | 3.5.1.4 | MetaCyc_GH1N_447_MONOMER | -
MNXR437_i: N2-Acetyl-L-ornithine amidohydrolase | H2O + N(2)-acetyl-L-ornithine zwitterion ⇌ L-ornithinium(1+) + acetate | intracellular | 3.5.1.14, 3.5.1.16 | argJ or MetaCyc_GH1N_284_MONOMER | -
MNXR382_i: ATP:N-acetyl-L-glutamate 5-phosphotransferase | ATP + N-acetyl-L-glutamate(2-) ⇌ N-acetyl-L-gamma-glutamyl phosphate(3-) + ADP | intracellular | 2.7.2.8 | argB or MetaCyc_GH1N_595_MONOMER | -

Genes: arcC, MetaCyc_GH1N_708_MONOMER, EUBELI_RS02850, MetaCyc_GH1N_592_MONOMER, argH, MetaCyc_GH1N_1217_MONOMER, gdhA, EUBELI_RS03025, gltA, EUBELI_RS06830, EUBELI_RS09180, MetaCyc_GH1N_200_MONOMER, MetaCyc_GH1N_1295_MONOMER, MetaCyc_GH1N_1411_MONOMER, MetaCyc_GH1N_1616_MONOMER, glnA, EUBELI_RS08820, MetaCyc_GH1N_431_MONOMER, MetaCyc_GH1N_1834_MONOMER, speE, MetaCyc_GH1N_1425_MONOMER, argF, MetaCyc_GH1N_1676_MONOMER, argJ, MetaCyc_GH1N_594_MONOMER, argB, MetaCyc_GH1N_595_MONOMER, argC, MetaCyc_GH1N_593_MONOMER, EUBELI_RS02870, MetaCyc_GH1N_596_MONOMER, proC, MetaCyc_GH1N_1117_MONOMER, EUBELI_RS04450, EUBELI_RS04455, EUBELI_RS06080, aguA, MetaCyc_GH1N_1422_MONOMER, aguB, proB, MetaCyc_GH1N_983_MONOMER, EUBELI_RS04760, MetaCyc_GH1N_987_MONOMER, EUBELI_RS02065, MetaCyc_GH1N_427_MONOMER, nspC, MetaCyc_GH1N_2477_MONOMER, MetaCyc_GH1N_2478_MONOMER, MetaCyc_GH1N_2506_MONOMER, MetaCyc_GH1N_1276_MONOMER, MetaCyc_GH1N_284_MONOMER, MetaCyc_GH1N_702_MONOMER, MetaCyc_GH1N_447_MONOMER